Caprolactam degradation in Shewanella baltica (strain OS185)
Subsystem of Path2Models BMID000000141705, a genome-scale metabolic model of Shewanella baltica (strain OS185). It holds 2 reactions and 2 genes.
The model assigns no subsystems; reactions are grouped by the KEGG pathway of their KEGG reaction, so a group may be only a fragment of its pathway. Arrows are two-way because the pipeline did not curate directions.

1. (S)-3-hydroxyacyl-CoA:NAD+ oxidoreductase, EC 1.1.1.157, 1.1.1.35
   H(+) + NADH(2-) + 3-oxoadipyl-CoA(5-) ⇌ 3-hydroxyadipyl-CoA + NAD(+)  (intracellular)
   Genes: Shew185_0016 or Shew185_2780

2. (3S)-3-hydroxyacyl-CoA hydro-lyase, EC 4.2.1.17
   H2O + 2,3-didehydroadipoyl-CoA ⇌ 3-hydroxyadipyl-CoA  (intracellular)
   Genes: Shew185_0016 or Shew185_2780